One subsystem of AGORA2 Streptococcus anginosus SK52, a genome-scale metabolic model of Streptococcus anginosus SK52, version 2.01: 22 reactions and 29 genes.

1. Methyltransferase, EC 2.1.1.-
   5 Methyltetrahydropteroyltri L glutamate + S-Adenosyl-L-homocysteine + H+ ⇌ S-Adenosyl-L-methionine + Tetrahydropteroyltri L glutamate  (cytosol)
   Genes: B6C93_RS07690
   MetaNetX MNXR29256

2. S-adenosyl-L-methionine:S-adenosyl-L-methionine 3-amino-3-carboxypropyltransferase
   3 S-Adenosyl-L-methionine ⇌ 3 5-Methylthioadenosine + 4 H+ + Nicotianamine  (cytosol)
   Genes: B6C93_RS00725

3. Adenosylhomocysteinase, EC 3.3.1.1
   S-Adenosyl-L-homocysteine + H2O ⇌ Adenosine + L-homocysteine  (cytosol)
   Genes: EL079_RS09605
   MetaNetX MNXR578

4. Cystathionine Beta-Synthase, EC 4.2.1.22
   L-homocysteine + L-serine → L-cystathionine + H2O  (cytosol)
   Genes: 1000570.3.1685_5.peg
   Rhea 10115; KEGG R01290; MetaNetX MNXR97019

5. cystathionine b-lyase, EC 4.4.1.8
   L-cystathionine + H2O → L-homocysteine + Ammonium + Pyruvate  (cytosol)
   Genes: 1000570.3.1534_18.peg
   MetaNetX MNXR93712

6. 5-MethyltetrahydrofolateL-homocysteine S-methyltransferase, EC 2.1.1.13
   5-Methyltetrahydrofolate + L-homocysteine ⇌ H+ + L-methionine + 5,6,7,8-Tetrahydrofolate  (cytosol)
   MetaNetX MNXR3495

7. Methionine Adenosyltransferase, EC 2.5.1.6
   ATP + H2O + L-methionine → S-Adenosyl-L-methionine + phosphate + Diphosphate  (cytosol)
   Genes: B6C93_RS03435
   Rhea 21083; KEGG R00177; MetaNetX MNXR101407

8. L-methionine-S-oxide reductase, reversible, EC 1.8.4.13, 1.8.4.14
   L-Methionine Sulfoxide + Reduced thioredoxin ⇌ H2O + L-methionine + Oxidized thioredoxin  (cytosol)
   Genes: B6C93_RS03225 or B6C93_RS07585
   MetaNetX MNXR83306

9. cysteine synthase (Thiosulfate), EC 2.5.1.47
   O-Acetyl-L-serine + Reduced thioredoxin + thiosulfate(2-) ⇌ Acetate + L-cysteine + H+ + Sulfite + Oxidized thioredoxin  (cytosol)
   Genes: B6C93_RS00725
   MetaNetX MNXR82091

10. Cysteine Desulfhydrase, EC 4.4.1.1
   L-cysteine + H2O → Hydrogen sulfide + Ammonium + Pyruvate  (cytosol)
   Genes: B6C93_RS04145 or EL079_RS01900
   MetaNetX MNXR82085

11. cysteine synthase, EC 2.5.1.47
   O-Acetyl-L-serine + Hydrogen sulfide → Acetate + L-cysteine + H+  (cytosol)
   Genes: 1000570.3.1685_5.peg
   MetaNetX MNXR30965

12. O-Acetyl-L-homoserine succinate-lyase (adding cysteine), EC 2.5.1.48
   O-Acetyl-L-homoserine + L-cysteine → Acetate + L-cystathionine + H+  (cytosol)
   Genes: 1000570.3.1399.peg
   MetaNetX MNXR79604

13. O-succinylhomoserine lyase reversible, EC 4.2.99.9
   L-cysteine + O-Succinyl-L-homoserine ⇌ L-cystathionine + H+ + Succinate  (cytosol)
   Genes: B6C93_RS00950 or EL079_RS05100
   MetaNetX MNXR15065

14. O-succinylhomoserine lyase (elimination), reversible, EC 4.2.99.9
   H2O + O-Succinyl-L-homoserine ⇌ 2-Oxobutanoate + H+ + Ammonium + Succinate  (cytosol)
   Genes: EL079_RS05100 or B6C93_RS00950
   MetaNetX MNXR84197

15. 3-sulfolactate bisulfite-lyase
   3-Sulfolactate ⇌ H+ + Pyruvate + Sulfite  (cytosol)
   Genes: gloA or B6C93_RS02145

16. 5 methyltetrahydropteroyltriglutamate homocysteine S methyltransferase, EC 2.1.1.14
   5 Methyltetrahydropteroyltri L glutamate + L-homocysteine → L-methionine + Tetrahydropteroyltri L glutamate  (cytosol)
   Genes: 1000570.3.145_18.peg or 1000570.3.147_18.peg
   MetaNetX MNXR7613

17. S-adenosylhomocysteine nucleosidase reversible, EC 3.2.2.9
   S-Adenosyl-L-homocysteine + H2O ⇌ Adenine + S-Ribosyl-L-homocysteine  (cytosol)
   Genes: B6C93_RS01220 and B6C93_RS01220
   MetaNetX MNXR579

18. S-ribosylhomocysteine cleavage enzyme, EC 4.4.1.21
   S-Ribosyl-L-homocysteine → 4,5-dihydroxy-2,3-pentanedione + L-homocysteine  (cytosol)
   Genes: B6C93_RS00585 or EL079_RS05470
   MetaNetX MNXR4623

19. homoserine O-succinyltransferase, EC 2.3.1.46
   L-homoserine + Succinyl-CoA → CoA + O-Succinyl-L-homoserine  (cytosol)
   Genes: 1000570.3.118.peg
   MetaNetX MNXR3051

20. 3-Mercaptolactate:NAD+ Oxidoreductase, EC 1.1.1.27
   3-Mercaptolactate + NAD+ ⇌ H+ + 3-mercaptopyruvate + NADH  (cytosol)
   Genes: B6C93_RS04600 or B6C93_RS02855 or EL079_RS01430 or EL079_RS03190
   MetaNetX MNXR69411

21. Serine acetyltransferase (EC 2.3.1.30)
   Acetyl-CoA + L-serine → O-Acetyl-L-serine + CoA  (cytosol)
   Genes: 1000570.3.1248_3.peg or 1000570.3.331_1.peg
   MetaNetX MNXR4808

22. L-Serine Ammonia-Lyase Ec:4.3.1.17
   L-serine → Ammonium + Pyruvate  (cytosol)
   Genes: B6C93_RS08280 and B6C93_RS08285
   MetaNetX MNXR84190

Genes: B6C93_RS07690, EL079_RS09605, B6C93_RS01220, B6C93_RS00725, B6C93_RS04145, EL079_RS01900, 1000570.3.1685_5.peg, 1000570.3.1534_18.peg, 1000570.3.118.peg, B6C93_RS04600, B6C93_RS02855, EL079_RS01430, EL079_RS03190, B6C93_RS03435, 1000570.3.1399.peg, B6C93_RS03225, B6C93_RS07585, 1000570.3.145_18.peg, 1000570.3.147_18.peg, B6C93_RS00585, EL079_RS05470, 1000570.3.1248_3.peg, 1000570.3.331_1.peg, B6C93_RS00950, EL079_RS05100, gloA, B6C93_RS02145, B6C93_RS08280, B6C93_RS08285

Subsystem: Methionine and cysteine metabolism